Pyrimidine synthesis in Prevotella corporis DSM 18810
Subsystem of AGORA 1.03 Prevotella corporis DSM 18810, a genome-scale metabolic model of Prevotella corporis DSM 18810. It holds 14 reactions and 17 genes.

reaction | equation | compartment | EC | gene rule | PMID
Carbamoyl-Phosphate Synthase (Glutamine-Hydrolysing) | 2 ATP + L-glutamine + H2O + Bicarbonate -> 2 ADP + Carbamoyl phosphate + L-glutamate(1-) + 2 H+ + phosphate | cytosol | 6.3.5.5 | g.207237.CDS.1032 | -
aspartate carbamoyltransferase | L-aspartate(1-) + Carbamoyl phosphate -> N-Carbamoyl-L-aspartate + H+ + phosphate | cytosol | 2.1.3.2 | g.207237.CDS.1044 or g.207237.CDS.1239 | -
Dihydroorotase | (S)-dihydroorotate + H2O <-> N-Carbamoyl-L-aspartate + H+ | cytosol | 3.5.2.3 | g.207237.CDS.2580 or g.207237.CDS.989 | -
CTP Synthase (Glutamine) | ATP + L-glutamine + H2O + UTP -> ADP + CTP + L-glutamate(1-) + 2 H+ + phosphate | cytosol | 6.3.4.2 | g.207237.CDS.1032 | -
dihydoorotic acid dehydrogenase (quinone8) | (S)-dihydroorotate + Ubiquinone-8 -> Orotate + Ubiquinol-8 | cytosol | - | g.207237.CDS.2003 and g.207237.CDS.2074 | -
Orotidine-5-phosphate pyrophosphate phosphoribosyltransferase | Orotate + 5-Phospho-alpha-D-ribose 1-diphosphate -> Orotidine 5-phosphate + Diphosphate | cytosol | - | g.207237.CDS.1678 or g.207237.CDS.1737 | -
Orotidine-5-Phosphate Decarboxylase | H+ + Orotidine 5-phosphate -> CO2 + UMP | cytosol | 4.1.1.23 | g.207237.CDS.1099 | -
dihydroorotic acid (menaquinone-8) | (S)-dihydroorotate + Menaquinone 8 -> Menaquinol 8 + Orotate | cytosol | - | g.207237.CDS.2003 and g.207237.CDS.2074 | -
thymidine kinase GTPThymidine | GTP + Thymidine -> dTMP + GDP + H+ | cytosol | - | - | -
Uridine Kinase (ATP:Uridine) | ATP + Uridine -> ADP + H+ + UMP | cytosol | 2.7.1.213, 2.7.1.48 | g.207237.CDS.1034 or g.207237.CDS.530 | -
uridine kinase (GTP:Uridine) | GTP + Uridine -> GDP + H+ + UMP | cytosol | 2.7.1.48 | g.207237.CDS.1034 or g.207237.CDS.530 | -
Urik3 | ITP(3-) + Uridine -> H+ + IDP(3-) + UMP | cytosol | 2.7.1.48 | g.207237.CDS.530 or g.207237.CDS.1034 | -
uridine kinase (dTTP:Uridine) | dTTP + Uridine -> dTDP + H+ + UMP | cytosol | - | - | -
yUMP synthetase | alpha-D-Ribose 5-phosphate + uracil <-> H2O + Pseudouridine 5-phosphate | cytosol | - | (g.207237.CDS.172 and g.207237.CDS.1166) or (unknown gene and g.207237.CDS.1996 and unknown genes and g.207237.CDS.821 and g.207237.CDS.31) | -

Genes: g.207237.CDS.1044, g.207237.CDS.1239, g.207237.CDS.1032, g.207237.CDS.2003, g.207237.CDS.2074, g.207237.CDS.2580, g.207237.CDS.989, g.207237.CDS.1099, g.207237.CDS.1678, g.207237.CDS.1737, g.207237.CDS.1034, g.207237.CDS.530, g.207237.CDS.172, g.207237.CDS.1166, g.207237.CDS.1996, g.207237.CDS.821, g.207237.CDS.31